blankName (SysBioChalmers/Yarrowia_Multifactor): Transport, mitochondrion
Organism: Yarrowia lipolytica CLIB122
157 reactions.

1. ADP/ATP transporter (1110)
   ADP [cytoplasm] + ATP [mitochondrion] -> ATP [cytoplasm] + ADP [mitochondrion]

2. ADP/ATP transporter (reversible) (1110_REV)
   ATP [cytoplasm] + ADP [mitochondrion] -> ADP [cytoplasm] + ATP [mitochondrion]

3. carnithine-acetylcarnithine carrier (1120)
   O-acetylcarnitine [cytoplasm] + (R)-carnitine [mitochondrion] -> (R)-carnitine [cytoplasm] + O-acetylcarnitine [mitochondrion]

4. coenzyme A transport (1129)
   CoA [cytoplasm] -> CoA [mitochondrion]

5. fadH2 transport (1151)
   FADH2 [mitochondrion] -> FADH2 [cytoplasm]

6. iron (II) transport (1179)
   iron [cytoplasm] -> iron [mitochondrion]

7. NAD transport (1229)
   NAD [cytoplasm] -> NAD [mitochondrion]

8. NAD transport (1230)
   dAMP [mitochondrion] + NAD [cytoplasm] -> NAD [mitochondrion] + dAMP [cytoplasm]

9. NAD transport (1231)
   NAD [cytoplasm] + AMP [mitochondrion] -> NAD [mitochondrion] + AMP [cytoplasm]

10. NAD transport (1232)
   dGMP [mitochondrion] + NAD [cytoplasm] -> NAD [mitochondrion] + dGMP [cytoplasm]

11. succinate transport (1264)
   succinate [cytoplasm] + phosphate [mitochondrion] -> phosphate [cytoplasm] + succinate [mitochondrion]

12. succinate-fumarate transport (1265)
   fumarate [mitochondrion] + succinate [cytoplasm] -> fumarate [cytoplasm] + succinate [mitochondrion]

13. thiamine diphosphate transport (1269)
   TDP [cytoplasm] -> TDP [mitochondrion]

14. asparagine transport (1658)
   L-asparagine [cytoplasm] -> L-asparagine [mitochondrion]

15. CO2 transport (1696)
   CO2 [cytoplasm] -> CO2 [mitochondrion]

16. CO2 transport (reversible) (1696_REV)
   CO2 [mitochondrion] -> CO2 [cytoplasm]

17. formate transport (1794)
   formate [mitochondrion] -> formate [cytoplasm]

18. glycine transport (1811)
   L-glycine [cytoplasm] -> L-glycine [mitochondrion]

19. guanosine transport (1822)
   guanosine [cytoplasm] -> guanosine [mitochondrion]

20. L-histidine transport, mitochondrial (1837)
   L-histidine [cytoplasm] -> L-histidine [mitochondrion]

21. L-alanine transport (1874)
   L-alanine [mitochondrion] -> L-alanine [cytoplasm]

22. L-carnitine transport (1882)
   (R)-carnitine [mitochondrion] -> (R)-carnitine [cytoplasm]

23. L-isoleucine transport (1898)
   L-isoleucine [mitochondrion] -> L-isoleucine [cytoplasm]

24. lysine transport (1919)
   L-lysine [cytoplasm] -> L-lysine [mitochondrion]

25. methionine transport (1935)
   L-methionine [mitochondrion] -> L-methionine [cytoplasm]

26. NH3 transport (1965)
   ammonium [cytoplasm] -> ammonium [mitochondrion]

27. NH3 transport (reversible) (1965_REV)
   ammonium [mitochondrion] -> ammonium [cytoplasm]

28. O-acetylcarnintine transport into mitochondria (1976)
   O-acetylcarnitine [cytoplasm] -> O-acetylcarnitine [mitochondrion]

29. O2 transport (1978)
   oxygen [cytoplasm] -> oxygen [mitochondrion]

30. O2 transport (reversible) (1978_REV)
   oxygen [mitochondrion] -> oxygen [cytoplasm]

31. phenylalanine transport (2004)
   L-phenylalanine [cytoplasm] -> L-phenylalanine [mitochondrion]

32. pyrophosphate transport (2032)
   diphosphate [cytoplasm] -> diphosphate [mitochondrion]

33. pyrophosphate transport (reversible) (2032_REV)
   diphosphate [mitochondrion] -> diphosphate [cytoplasm]

34. riboflavin transport (2039)
   riboflavin [cytoplasm] -> riboflavin [mitochondrion]

35. serine transport (2045)
   L-serine [cytoplasm] -> L-serine [mitochondrion]

36. threonine transport (2072)
   L-threonine [cytoplasm] -> L-threonine [mitochondrion]

37. tryptophan transport (2082)
   L-tryptophan [cytoplasm] -> L-tryptophan [mitochondrion]

38. tyrosine transport (2086)
   L-tyrosine [cytoplasm] -> L-tyrosine [mitochondrion]

39. water diffusion (2096)
   H2O [cytoplasm] -> H2O [mitochondrion]

40. water diffusion (reversible) (2096_REV)
   H2O [mitochondrion] -> H2O [cytoplasm]

41. Leucine transport (yli0030)
   L-leucine [mitochondrion] -> L-leucine [cytoplasm]

42. 2-oxoadipate and 2-oxoglutarate transport (1099)
   (S)-malate [cytoplasm] + 2-oxoadipic acid [mitochondrion] -> 2-oxoadipic acid [cytoplasm] + (S)-malate [mitochondrion]

43. 2-oxoadipate and 2-oxoglutarate transport (reversible) (1099_REV)
   2-oxoadipic acid [cytoplasm] + (S)-malate [mitochondrion] -> (S)-malate [cytoplasm] + 2-oxoadipic acid [mitochondrion]

44. citrate transport (reversible) (1126_REV)
   citrate [mitochondrion] + (S)-malate [cytoplasm] -> citrate [cytoplasm] + (S)-malate [mitochondrion]

45. AKG transporter, mitochonrial (reversible) (1112_REV)
   2-oxoglutarate [mitochondrion] + citrate [cytoplasm] -> citrate [mitochondrion] + 2-oxoglutarate [cytoplasm]

46. AKG transporter, mitochonrial (1112)
   citrate [mitochondrion] + 2-oxoglutarate [cytoplasm] -> 2-oxoglutarate [mitochondrion] + citrate [cytoplasm]

47. oxoglutarate/malate exchange (2132)
   2-oxoglutarate [mitochondrion] + (S)-malate [cytoplasm] -> 2-oxoglutarate [cytoplasm] + (S)-malate [mitochondrion]

48. citrate transport (1126)
   citrate [cytoplasm] + (S)-malate [mitochondrion] -> citrate [mitochondrion] + (S)-malate [cytoplasm]

49. citrate transport (reversible) (1127_REV)
   phosphoenolpyruvate [cytoplasm] + citrate [mitochondrion] -> citrate [cytoplasm] + phosphoenolpyruvate [mitochondrion]

50. citrate transport (1127)
   citrate [cytoplasm] + phosphoenolpyruvate [mitochondrion] -> phosphoenolpyruvate [cytoplasm] + citrate [mitochondrion]

51. citrate transport (reversible) (1128_REV)
   citrate [mitochondrion] + isocitrate [cytoplasm] -> isocitrate [mitochondrion] + citrate [cytoplasm]

52. citrate transport (1128)
   isocitrate [mitochondrion] + citrate [cytoplasm] -> citrate [mitochondrion] + isocitrate [cytoplasm]

53. malate transport (1226)
   (S)-malate [cytoplasm] + phosphate [mitochondrion] -> phosphate [cytoplasm] + (S)-malate [mitochondrion]

54. 3-hexaprenyl-4,5-dihydroxybenzoate transport (1100)
   3-hexaprenyl-4,5-dihydroxybenzoic acid [cytoplasm] -> 3-hexaprenyl-4,5-dihydroxybenzoic acid [mitochondrion]

55. 3-hexaprenyl-4,5-dihydroxybenzoate transport (reversible) (1100_REV)
   3-hexaprenyl-4,5-dihydroxybenzoic acid [mitochondrion] -> 3-hexaprenyl-4,5-dihydroxybenzoic acid [cytoplasm]

56. aspartate transport (1117)
   H+_p+1 [cytoplasm] + L-aspartate [cytoplasm] -> H+_p+1 [mitochondrion] + L-aspartate [mitochondrion]

57. aspartate transport (reversible) (1117_REV)
   H+_p+1 [mitochondrion] + L-aspartate [mitochondrion] -> H+_p+1 [cytoplasm] + L-aspartate [cytoplasm]

58. CTP transport (1130)
   H+_p+1 [cytoplasm] + CMP [mitochondrion] + CTP [cytoplasm] -> CTP [mitochondrion] + H+_p+1 [mitochondrion] + CMP [cytoplasm]

59. CTP/CMP antiport (1131)
   2 H+_p+1 [cytoplasm] + CMP [mitochondrion] + CTP [cytoplasm] -> CTP [mitochondrion] + 2 H+_p+1 [mitochondrion] + CMP [cytoplasm]

60. D-lactate transport (1137)
   (R)-lactate [cytoplasm] + H+_p+1 [cytoplasm] -> H+_p+1 [mitochondrion] + (R)-lactate [mitochondrion]

61. D-lactate/pyruvate antiport (reversible) (1138_REV)
   pyruvate [cytoplasm] + (R)-lactate [mitochondrion] -> (R)-lactate [cytoplasm] + pyruvate [mitochondrion]

62. D-lactate/pyruvate antiport (1138)
   (R)-lactate [cytoplasm] + pyruvate [mitochondrion] -> pyruvate [cytoplasm] + (R)-lactate [mitochondrion]

63. pyruvate transport (2034)
   H+_p+1 [cytoplasm] + pyruvate [cytoplasm] -> H+_p+1 [mitochondrion] + pyruvate [mitochondrion]

64. GTP/GDP translocase (1175)
   H+_p+1 [cytoplasm] + GDP [mitochondrion] + GTP [cytoplasm] -> GTP [mitochondrion] + GDP [cytoplasm] + H+_p+1 [mitochondrion]

65. L-glutamate transport (1194)
   H+_p+1 [cytoplasm] + L-glutamate [cytoplasm] -> H+_p+1 [mitochondrion] + L-glutamate [mitochondrion]

66. ornithine transport (1237)
   H+_p+1 [cytoplasm] + ornithine [mitochondrion] -> H+_p+1 [mitochondrion] + ornithine [cytoplasm]

67. oxaloacetate transport (1239)
   H+_p+1 [cytoplasm] + oxaloacetate [cytoplasm] -> H+_p+1 [mitochondrion] + oxaloacetate [mitochondrion]

68. phosphate transport (1245)
   H+_p+1 [cytoplasm] + phosphate [cytoplasm] -> H+_p+1 [mitochondrion] + phosphate [mitochondrion]

69. UTP transport (1275)
   H+_p+1 [cytoplasm] + UMP [mitochondrion] + UTP [cytoplasm] + FMN [mitochondrion] -> UTP [mitochondrion] + UMP [cytoplasm] + H+_p+1 [mitochondrion] + FMN [cytoplasm]

70. UTP/UMP antiport (1276)
   2 H+_p+1 [cytoplasm] + UMP [mitochondrion] + UTP [cytoplasm] -> UTP [mitochondrion] + UMP [cytoplasm] + 2 H+_p+1 [mitochondrion]

71. arginine transport (1657)
   H+_p+1 [cytoplasm] + L-arginine [cytoplasm] -> H+_p+1 [mitochondrion] + L-arginine [mitochondrion]

72. proton leak (2129)
   H+_p+1 [cytoplasm] -> H+_p+1 [mitochondrion]

73. aspartate-glutamate transporter (1118)
   L-aspartate [mitochondrion] + L-glutamate [cytoplasm] -> L-aspartate [cytoplasm] + L-glutamate [mitochondrion]

74. isopentenyl diphosphate transport (1182)
   isopentenyl diphosphate [cytoplasm] -> isopentenyl diphosphate [mitochondrion]

75. isopentenyl diphosphate transport (reversible) (1182_REV)
   isopentenyl diphosphate [mitochondrion] -> isopentenyl diphosphate [cytoplasm]

76. L-lactate transport (1206)
   (S)-lactate [cytoplasm] -> (S)-lactate [mitochondrion]

77. L-lactate transport (reversible) (1206_REV)
   (S)-lactate [mitochondrion] -> (S)-lactate [cytoplasm]

78. pentaprenyl diphosphate transport (1242)
   pentaprenyl diphosphate [cytoplasm] -> pentaprenyl diphosphate [mitochondrion]

79. pentaprenyl diphosphate transport (reversible) (1242_REV)
   pentaprenyl diphosphate [mitochondrion] -> pentaprenyl diphosphate [cytoplasm]

80. S-adenosyl-L-methionine transport (1256)
   S-adenosyl-L-methionine [cytoplasm] -> S-adenosyl-L-methionine [mitochondrion]

81. S-adenosyl-L-methionine transport (reversible) (1256_REV)
   S-adenosyl-L-methionine [mitochondrion] -> S-adenosyl-L-methionine [cytoplasm]

82. 2-dehydro-3-deoxy-D-arabino-heptonate7-phohsphate transport (1567)
   7-phospho-2-dehydro-3-deoxy-D-arabino-heptonic acid [cytoplasm] -> 7-phospho-2-dehydro-3-deoxy-D-arabino-heptonic acid [mitochondrion]

83. 2-dehydro-3-deoxy-D-arabino-heptonate7-phohsphate transport (reversible) (1567_REV)
   7-phospho-2-dehydro-3-deoxy-D-arabino-heptonic acid [mitochondrion] -> 7-phospho-2-dehydro-3-deoxy-D-arabino-heptonic acid [cytoplasm]

84. 2-dehydropantoate transport (1568)
   2-dehydropantoate [cytoplasm] -> 2-dehydropantoate [mitochondrion]

85. 2-dehydropantoate transport (reversible) (1568_REV)
   2-dehydropantoate [mitochondrion] -> 2-dehydropantoate [cytoplasm]

86. 2-isopropylmalate transport (1574)
   2-isopropylmalate [cytoplasm] -> 2-isopropylmalate [mitochondrion]

87. 2-isopropylmalate transport (reversible) (1574_REV)
   2-isopropylmalate [mitochondrion] -> 2-isopropylmalate [cytoplasm]

88. 2-oxobutanoate transporter (1585)
   2-oxobutanoate [cytoplasm] -> 2-oxobutanoate [mitochondrion]

89. 2-oxobutanoate transporter (reversible) (1585_REV)
   2-oxobutanoate [mitochondrion] -> 2-oxobutanoate [cytoplasm]

90. 3-carboxy-4-methyl-2-oxopentanoate transport (1595)
   (2S)-2-isopropyl-3-oxosuccinate [cytoplasm] -> (2S)-2-isopropyl-3-oxosuccinate [mitochondrion]

91. 3-carboxy-4-methyl-2-oxopentanoate transport (reversible) (1595_REV)
   (2S)-2-isopropyl-3-oxosuccinate [mitochondrion] -> (2S)-2-isopropyl-3-oxosuccinate [cytoplasm]

92. 3-methyl-2-oxopentanoate transport (1596)
   (S)-3-methyl-2-oxopentanoate [cytoplasm] -> (S)-3-methyl-2-oxopentanoate [mitochondrion]

93. 3-methyl-2-oxopentanoate transport (reversible) (1596_REV)
   (S)-3-methyl-2-oxopentanoate [mitochondrion] -> (S)-3-methyl-2-oxopentanoate [cytoplasm]

94. 3-octaprenyl-4-hydroxybenzoate transport (1601)
   3-hexaprenyl-4-hydroxybenzoic acid [cytoplasm] -> 3-hexaprenyl-4-hydroxybenzoic acid [mitochondrion]

95. 3-octaprenyl-4-hydroxybenzoate transport (reversible) (1601_REV)
   3-hexaprenyl-4-hydroxybenzoic acid [mitochondrion] -> 3-hexaprenyl-4-hydroxybenzoic acid [cytoplasm]

96. 4-aminobenzoate transport (1606)
   4-aminobenzoate [cytoplasm] -> 4-aminobenzoate [mitochondrion]

97. 4-aminobenzoate transport (reversible) (1606_REV)
   4-aminobenzoate [mitochondrion] -> 4-aminobenzoate [cytoplasm]

98. 4-aminobutanal transport (1607)
   4-aminobutanal [cytoplasm] -> 4-aminobutanal [mitochondrion]

99. 4-aminobutanal transport (reversible) (1607_REV)
   4-aminobutanal [mitochondrion] -> 4-aminobutanal [cytoplasm]

100. 4-aminobutyrate transport (1608)
   gamma-aminobutyrate [cytoplasm] -> gamma-aminobutyrate [mitochondrion]

101. 4-aminobutyrate transport (reversible) (1608_REV)
   gamma-aminobutyrate [mitochondrion] -> gamma-aminobutyrate [cytoplasm]

102. 4-hydroxy-2-oxoglutarate transport (1609)
   4-hydroxy-2-oxoglutarate [cytoplasm] -> 4-hydroxy-2-oxoglutarate [mitochondrion]

103. 4-hydroxy-2-oxoglutarate transport (reversible) (1609_REV)
   4-hydroxy-2-oxoglutarate [mitochondrion] -> 4-hydroxy-2-oxoglutarate [cytoplasm]

104. 4-hydroxybenzoate transport (1611)
   4-hydroxybenzoate [cytoplasm] -> 4-hydroxybenzoate [mitochondrion]

105. 4-hydroxybenzoate transport (reversible) (1611_REV)
   4-hydroxybenzoate [mitochondrion] -> 4-hydroxybenzoate [cytoplasm]

106. 5-aminolevulinate transport (1622)
   5-aminolevulinate [cytoplasm] -> 5-aminolevulinate [mitochondrion]

107. 5-aminolevulinate transport (reversible) (1622_REV)
   5-aminolevulinate [mitochondrion] -> 5-aminolevulinate [cytoplasm]

108. acetaldehyde transport (1632)
   acetaldehyde [mitochondrion] -> acetaldehyde [cytoplasm]

109. acetaldehyde transport (reversible) (1632_REV)
   acetaldehyde [cytoplasm] -> acetaldehyde [mitochondrion]

110. adenine transport (1640)
   adenine [cytoplasm] -> adenine [mitochondrion]

111. adenine transport (reversible) (1640_REV)
   adenine [mitochondrion] -> adenine [cytoplasm]

112. adenosine 3',5'-bisphosphate transport (1642)
   adenosine 3',5'-bismonophosphate [cytoplasm] -> adenosine 3',5'-bismonophosphate [mitochondrion]

113. adenosine 3',5'-bisphosphate transport (reversible) (1642_REV)
   adenosine 3',5'-bismonophosphate [mitochondrion] -> adenosine 3',5'-bismonophosphate [cytoplasm]

114. D-erythrose 4-phosphate transport (1708)
   D-erythrose 4-phosphate [cytoplasm] -> D-erythrose 4-phosphate [mitochondrion]

115. D-erythrose 4-phosphate transport (reversible) (1708_REV)
   D-erythrose 4-phosphate [mitochondrion] -> D-erythrose 4-phosphate [cytoplasm]

116. dhnpt transport (1738)
   7,8-dihydroneopterin [cytoplasm] -> 7,8-dihydroneopterin [mitochondrion]

117. dhnpt transport (reversible) (1738_REV)
   7,8-dihydroneopterin [mitochondrion] -> 7,8-dihydroneopterin [cytoplasm]

118. dihydrofolate transport (1743)
   dihydrofolic acid [cytoplasm] -> dihydrofolic acid [mitochondrion]

119. dihydrofolate transport (reversible) (1743_REV)
   dihydrofolic acid [mitochondrion] -> dihydrofolic acid [cytoplasm]

120. dihydropteroate transport (1745)
   7,8-dihydropteroate [cytoplasm] -> 7,8-dihydropteroate [mitochondrion]

121. dihydropteroate transport (reversible) (1745_REV)
   7,8-dihydropteroate [mitochondrion] -> 7,8-dihydropteroate [cytoplasm]

122. dihydroxyacetone phosphate transport (1746)
   dihydroxyacetone phosphate [mitochondrion] -> dihydroxyacetone phosphate [cytoplasm]

123. dihydroxyacetone phosphate transport (reversible) (1746_REV)
   dihydroxyacetone phosphate [cytoplasm] -> dihydroxyacetone phosphate [mitochondrion]

124. ethanol transport, mitochondrial (1763)
   ethanol [cytoplasm] -> ethanol [mitochondrion]

125. ethanol transport, mitochondrial (reversible) (1763_REV)
   ethanol [mitochondrion] -> ethanol [cytoplasm]

126. farnesyl diphosphate transport (1766)
   farnesyl diphosphate [cytoplasm] -> farnesyl diphosphate [mitochondrion]

127. farnesyl diphosphate transport (reversible) (1766_REV)
   farnesyl diphosphate [mitochondrion] -> farnesyl diphosphate [cytoplasm]

128. glycerol-3-phosphate shuttle (1809)
   glycerol 3-phosphate [cytoplasm] -> glycerol 3-phosphate [mitochondrion]

129. glycerol-3-phosphate shuttle (reversible) (1809_REV)
   glycerol 3-phosphate [mitochondrion] -> glycerol 3-phosphate [cytoplasm]

130. glycoaldehyde transport (1812)
   glycolaldehyde [cytoplasm] -> glycolaldehyde [mitochondrion]

131. glycoaldehyde transport (reversible) (1812_REV)
   glycolaldehyde [mitochondrion] -> glycolaldehyde [cytoplasm]

132. guanine transport (1819)
   guanine [cytoplasm] -> guanine [mitochondrion]

133. guanine transport (reversible) (1819_REV)
   guanine [mitochondrion] -> guanine [cytoplasm]

134. hydroxymethylglutaryl-CoA transport (1840)
   3-hydroxy-3-methylglutaryl-CoA [cytoplasm] -> 3-hydroxy-3-methylglutaryl-CoA [mitochondrion]

135. hydroxymethylglutaryl-CoA transport (reversible) (1840_REV)
   3-hydroxy-3-methylglutaryl-CoA [mitochondrion] -> 3-hydroxy-3-methylglutaryl-CoA [cytoplasm]

136. indole-3-acetate transport (1846)
   indole-3-acetate [cytoplasm] -> indole-3-acetate [mitochondrion]

137. indole-3-acetate transport (reversible) (1846_REV)
   indole-3-acetate [mitochondrion] -> indole-3-acetate [cytoplasm]

138. isoamyl alcohol transport (1864)
   isoamylol [cytoplasm] -> isoamylol [mitochondrion]

139. isoamyl alcohol transport (reversible) (1864_REV)
   isoamylol [mitochondrion] -> isoamylol [cytoplasm]

140. L-erythro-4-hydroxyglutamate transport (1884)
   erythro-4-hydroxy-L-glutamic acid [cytoplasm] -> erythro-4-hydroxy-L-glutamic acid [mitochondrion]

141. L-erythro-4-hydroxyglutamate transport (reversible) (1884_REV)
   erythro-4-hydroxy-L-glutamic acid [mitochondrion] -> erythro-4-hydroxy-L-glutamic acid [cytoplasm]

142. L-proline transport (1905)
   L-proline [cytoplasm] -> L-proline [mitochondrion]

143. L-proline transport (reversible) (1905_REV)
   L-proline [mitochondrion] -> L-proline [cytoplasm]

144. panthetheine 4'-phosphate transport (1996)
   pantetheine 4'-phosphate [cytoplasm] -> pantetheine 4'-phosphate [mitochondrion]

145. panthetheine 4'-phosphate transport (reversible) (1996_REV)
   pantetheine 4'-phosphate [mitochondrion] -> pantetheine 4'-phosphate [cytoplasm]

146. protoporphyrinogen IX transport (2022)
   protoporphyrinogen [cytoplasm] -> protoporphyrinogen [mitochondrion]

147. protoporphyrinogen IX transport (reversible) (2022_REV)
   protoporphyrinogen [mitochondrion] -> protoporphyrinogen [cytoplasm]

148. PRPP transport (2023)
   PRPP [cytoplasm] -> PRPP [mitochondrion]

149. PRPP transport (reversible) (2023_REV)
   PRPP [mitochondrion] -> PRPP [cytoplasm]

150. quinolinate transport (2036)
   quinolinate [cytoplasm] -> quinolinate [mitochondrion]

151. quinolinate transport (reversible) (2036_REV)
   quinolinate [mitochondrion] -> quinolinate [cytoplasm]

152. S-adenosyl-L-homocysteine transport (2042)
   S-adenosyl-L-homocysteine [cytoplasm] -> S-adenosyl-L-homocysteine [mitochondrion]

153. S-adenosyl-L-homocysteine transport (reversible) (2042_REV)
   S-adenosyl-L-homocysteine [mitochondrion] -> S-adenosyl-L-homocysteine [cytoplasm]

154. valine transport (2093)
   L-valine [cytoplasm] -> L-valine [mitochondrion]

155. valine transport (reversible) (2093_REV)
   L-valine [mitochondrion] -> L-valine [cytoplasm]

156. heme a transport (4040)
   heme a [mitochondrion] -> heme a [cytoplasm]

157. heme a transport (reversible) (4040_REV)
   heme a [cytoplasm] -> heme a [mitochondrion]